# Metabolic pathways - Deinococcus radiopugnans (part 2 of 6)
KEGG pathway dsw01100
Organism: Deinococcus radiopugnans (Prokaryotes > Bacteria > Deinococcota > Deinococcus)
The steps and any description are KEGG's general ones. This genome's genes are matched to them by orthology.

Pyrimidine deoxyribonucleotide biosynthesis, UDP => dTTP (module M00938, complete in this genome)
(6) dTDP <=> dTTP. ATP + dTDP <=> ADP + dTTP (R02093, EC 2.7.4.6). Catalysed by nucleoside-diphosphate kinase: QR90_12935.

Adenine ribonucleotide degradation, AMP => Urate (module M00958, complete in this genome)
(1) AMP <=> IMP. Reaction R00181. No gene is listed for this step.
(2) IMP <=> Inosine. IMP + H2O <=> Inosine + Orthophosphate (R01126, EC 3.1.3.5). Catalysed by 5'-nucleotidase: QR90_10730; 5'/3'-nucleotidase: QR90_06900; 5'-nucleotidase / UDP-sugar diphosphatase: QR90_03800.
(3) From the substrate of step 1: AMP <=> Adenosine. AMP + H2O <=> Adenosine + Orthophosphate (R00183, EC 3.1.3.5). Catalysed by 5'-nucleotidase: QR90_10730; 5'/3'-nucleotidase: QR90_06900; 5'-nucleotidase / UDP-sugar diphosphatase: QR90_03800.
(4) Adenosine <=> Inosine. Adenosine + H2O <=> Inosine + Ammonia (R01560, EC 3.5.4.4). Catalysed by purine-nucleoside/S-methyl-5'-thioadenosine phosphorylase / adenosine deaminase: QR90_14670.
(5) Inosine <=> Hypoxanthine. Inosine + Orthophosphate <=> Hypoxanthine + alpha-D-Ribose 1-phosphate (R01863, EC 2.4.2.1). Catalysed by purine-nucleoside phosphorylase: QR90_11620; purine-nucleoside/S-methyl-5'-thioadenosine phosphorylase / adenosine deaminase: QR90_14670.
(6) Hypoxanthine <=> Xanthine. Hypoxanthine + NAD+ + H2O <=> Xanthine + NADH + H+ (R01768, EC 1.17.1.4). Catalysed by xanthine dehydrogenase YagR molybdenum-binding subunit: QR90_03205; xanthine dehydrogenase YagS FAD-binding subunit: QR90_03210; xanthine dehydrogenase YagT iron-sulfur-binding subunit: QR90_03215.
(7) Xanthine <=> Urate. Xanthine + NAD+ + H2O <=> Urate + NADH + H+ (R02103, EC 1.17.1.4). Catalysed by xanthine dehydrogenase YagR molybdenum-binding subunit: QR90_03205; xanthine dehydrogenase YagS FAD-binding subunit: QR90_03210; xanthine dehydrogenase YagT iron-sulfur-binding subunit: QR90_03215.

Menaquinone biosynthesis, futalosine pathway (module M00930, complete in this genome)
(1) Chorismate <=> 3-[(1-Carboxyvinyl)oxy]benzoate. Chorismate <=> 3-[(1-Carboxyvinyl)oxy]benzoate + H2O (R10666, EC 4.2.1.151). Catalysed by chorismate dehydratase: QR90_01385.
(2) 3-[(1-Carboxyvinyl)oxy]benzoate <=> 6-Amino-6-deoxyfutalosine. S-Adenosyl-L-methionine + 3-[(1-Carboxyvinyl)oxy]benzoate + H2O <=> 6-Amino-6-deoxyfutalosine + L-Methionine + HCO3- (R10667, EC 2.5.1.120). Catalysed by aminodeoxyfutalosine synthase: QR90_01395.
(3) 6-Amino-6-deoxyfutalosine <=> Futalosine. 6-Amino-6-deoxyfutalosine + H2O <=> Futalosine + Ammonia (R10695, EC 3.5.4.40). Catalysed by aminodeoxyfutalosine deaminase: QR90_07480.
(4) Futalosine <=> Dehypoxanthine futalosine. Futalosine + H2O <=> Dehypoxanthine futalosine + Hypoxanthine (R08587, EC 3.2.2.26). Catalysed by futalosine hydrolase: QR90_12330.
(5) Dehypoxanthine futalosine <=> Cyclic dehypoxanthine futalosine. Dehypoxanthine futalosine + S-Adenosyl-L-methionine <=> Cyclic dehypoxanthine futalosine + 5'-Deoxyadenosine + L-Methionine (R08588, EC 1.21.98.1). Catalysed by cyclic dehypoxanthinyl futalosine synthase: QR90_09130.
(6) Cyclic dehypoxanthine futalosine <=> 1,4-Dihydroxy-6-naphthoate. Cyclic dehypoxanthine futalosine <=> 1,4-Dihydroxy-6-naphthoate + Glycerone (R08589, EC 4.1.99.29). Catalysed by 5,8-dihydroxy-2-naphthoate synthase: QR90_09350.

Lysine biosynthesis, mediated by LysW, 2-aminoadipate => lysine (module M00031, complete in this genome)
(1) L-2-Aminoadipate <=> LysW-gamma-L-alpha-aminoadipate. L-2-Aminoadipate + alpha-Aminoadipate carrier protein LysW + ATP <=> LysW-gamma-L-alpha-aminoadipate + ADP + Orthophosphate (R09775, EC 6.3.2.43). Catalysed by [lysine-biosynthesis-protein LysW]---L-2-aminoadipate ligase: QR90_07825.
(2) LysW-gamma-L-alpha-aminoadipate <=> LysW-gamma-L-alpha-aminoadipyl 6-phosphate. LysW-gamma-L-alpha-aminoadipate + ATP <=> LysW-gamma-L-alpha-aminoadipyl 6-phosphate + ADP (R09776, EC 2.7.2.17). Catalysed by [amino group carrier protein]-L-2-aminoadipate/L-glutamate 6-kinase: QR90_03980.
(3) LysW-gamma-L-alpha-aminoadipyl 6-phosphate <=> LysW-gamma-L-alpha-aminoadipate 6-semialdehyde. LysW-gamma-L-alpha-aminoadipyl 6-phosphate + NADPH + H+ <=> LysW-gamma-L-alpha-aminoadipate 6-semialdehyde + NADP+ + Orthophosphate (R09777, EC 1.2.1.103). Catalysed by [amino group carrier protein]-6-phospho-L-2-aminoadipate/5-phospho-L-glutamate reductase: QR90_11525.
(4) LysW-gamma-L-alpha-aminoadipate 6-semialdehyde <=> LysW-gamma-L-lysine. LysW-gamma-L-alpha-aminoadipate 6-semialdehyde + L-Glutamate <=> LysW-gamma-L-lysine + 2-Oxoglutarate (R09778, EC 2.6.1.118). Catalysed by [amino-group carrier protein]-gamma-(L-lysyl/L-ornithyl)-L-glutamate aminotransferase: QR90_11225.
(5) LysW-gamma-L-lysine <=> L-Lysine. LysW-gamma-L-lysine + H2O <=> L-Lysine + alpha-Aminoadipate carrier protein LysW (R09779, EC 3.5.1.130). Catalysed by [amino group carrier protein]-lysine/ornithine hydrolase: QR90_13875.

Guanine ribonucleotide biosynthesis, IMP => GDP,GTP (module M00050, complete in this genome)
(1) IMP <=> Xanthosine 5'-phosphate. IMP + NAD+ + H2O <=> Xanthosine 5'-phosphate + NADH + H+ (R01130, EC 1.1.1.205). Catalysed by IMP dehydrogenase: QR90_14660.
(2) Xanthosine 5'-phosphate <=> GMP. ATP + Xanthosine 5'-phosphate + Ammonia <=> AMP + Diphosphate + GMP (R01230, EC 6.3.5.2). Catalysed by GMP synthase (glutamine-hydrolysing): guaA (QR90_09060). Alternatively: ATP + Xanthosine 5'-phosphate + L-Glutamine + H2O <=> AMP + Diphosphate + GMP + L-Glutamate (R01231, EC 6.3.5.2). Catalysed by GMP synthase (glutamine-hydrolysing): guaA.
(3) GMP <=> GDP. ATP + GMP <=> ADP + GDP (R00332, EC 2.7.4.8). Catalysed by guanylate kinase: QR90_07765.
(4) GDP <=> GTP. ATP + GDP <=> ADP + GTP (R00330, EC 2.7.4.6). Catalysed by nucleoside-diphosphate kinase: QR90_12935.

Pyrimidine ribonucleotide biosynthesis, UMP => UDP/UTP,CDP/CTP (module M00052, complete in this genome)
(1) UMP <=> UDP. ATP + UMP <=> ADP + UDP (R00158, EC 2.7.4.22). Catalysed by uridylate kinase: pyrH (QR90_09195).
(2) UDP <=> UTP. ATP + UDP <=> ADP + UTP (R00156, EC 2.7.4.6). Catalysed by nucleoside-diphosphate kinase: QR90_12935.
(3) UTP <=> CTP. ATP + UTP + Ammonia <=> ADP + Orthophosphate + CTP (R00571, EC 6.3.4.2). Catalysed by CTP synthase: pyrG (QR90_02620). Alternatively: ATP + UTP + L-Glutamine + H2O <=> ADP + Orthophosphate + CTP + L-Glutamate (R00573, EC 6.3.4.2). Catalysed by CTP synthase: pyrG.
(4) CTP <=> CDP. ATP + CDP <=> ADP + CTP (R00570, EC 2.7.4.6). Catalysed by nucleoside-diphosphate kinase: QR90_12935.

Lysine biosynthesis, 2-oxoglutarate => 2-oxoadipate (module M00433, complete in this genome)
(1) 2-Oxoglutarate + Acetyl-CoA <=> (R)-2-Hydroxybutane-1,2,4-tricarboxylate. Acetyl-CoA + H2O + 2-Oxoglutarate <=> (R)-2-Hydroxybutane-1,2,4-tricarboxylate + CoA (R00271, EC 2.3.3.14). Catalysed by homocitrate synthase: QR90_11530.
(2) (R)-2-Hydroxybutane-1,2,4-tricarboxylate <=> (Z)-But-1-ene-1,2,4-tricarboxylate. (R)-2-Hydroxybutane-1,2,4-tricarboxylate <=> (Z)-But-1-ene-1,2,4-tricarboxylate + H2O (R03444, EC 4.2.1.114). Catalysed by methanogen homoaconitase large subunit: QR90_09055; methanogen homoaconitase small subunit: QR90_07810.
(3) (Z)-But-1-ene-1,2,4-tricarboxylate <=> Homoisocitrate. Homoisocitrate <=> (Z)-But-1-ene-1,2,4-tricarboxylate + H2O (R04371, EC 4.2.1.114). Catalysed by methanogen homoaconitase large subunit: QR90_09055; methanogen homoaconitase small subunit: QR90_07810.
* Alternative to steps 2-3: (R)-2-Hydroxybutane-1,2,4-tricarboxylate <=> Homoisocitrate (R09720, EC 4.2.1.114). Catalysed by methanogen homoaconitase large subunit: QR90_09055; methanogen homoaconitase small subunit: QR90_07810.
(4) Homoisocitrate <=> 2-Oxoadipate. Homoisocitrate + NAD+ <=> 2-Oxoadipate + CO2 + NADH + H+ (R01934, EC 1.1.1.87). Catalysed by homoisocitrate dehydrogenase: QR90_06130.

Coenzyme A biosynthesis, pantothenate => CoA (module M00120, complete in this genome)
(1) Pantothenate <=> D-4'-Phosphopantothenate. ATP + Pantothenate <=> ADP + D-4'-Phosphopantothenate (R03018, EC 2.7.1.33). Catalysed by type III pantothenate kinase: QR90_13095.
(2) D-4'-Phosphopantothenate <=> (R)-4'-Phosphopantothenoyl-L-cysteine. CTP + D-4'-Phosphopantothenate + L-Cysteine <=> CMP + Diphosphate + (R)-4'-Phosphopantothenoyl-L-cysteine (R04231, EC 6.3.2.5). Catalysed by phosphopantothenoylcysteine decarboxylase / phosphopantothenate---cysteine ligase: QR90_16405.
(3) (R)-4'-Phosphopantothenoyl-L-cysteine <=> Pantetheine 4'-phosphate. (R)-4'-Phosphopantothenoyl-L-cysteine <=> Pantetheine 4'-phosphate + CO2 (R03269, EC 4.1.1.36). Catalysed by phosphopantothenoylcysteine decarboxylase / phosphopantothenate---cysteine ligase: QR90_16405.
(4) Pantetheine 4'-phosphate <=> Dephospho-CoA. ATP + Pantetheine 4'-phosphate <=> Diphosphate + Dephospho-CoA (R03035, EC 2.7.7.3). Catalysed by pantetheine-phosphate adenylyltransferase: QR90_15790.
(5) Dephospho-CoA <=> CoA. ATP + Dephospho-CoA <=> ADP + CoA (R00130, EC 2.7.1.24). Catalysed by dephospho-CoA kinase: QR90_02615.

Adenine ribonucleotide biosynthesis, IMP => ADP,ATP (module M00049, complete in this genome)
(1) IMP <=> N6-(1,2-Dicarboxyethyl)-AMP. GTP + IMP + L-Aspartate <=> GDP + Orthophosphate + N6-(1,2-Dicarboxyethyl)-AMP (R01135, EC 6.3.4.4). Catalysed by adenylosuccinate synthase: QR90_16285.
(2) N6-(1,2-Dicarboxyethyl)-AMP <=> AMP. N6-(1,2-Dicarboxyethyl)-AMP <=> Fumarate + AMP (R01083, EC 4.3.2.2). Catalysed by adenylosuccinate lyase: QR90_06180.
(3) AMP <=> ADP. ATP + AMP <=> 2 ADP (R00127, EC 2.7.4.3). Catalysed by adenylate kinase: QR90_05555.
(4) ADP <=> ATP. ATP + NDP <=> ADP + Nucleoside triphosphate (R00331, EC 2.7.4.6). Catalysed by nucleoside-diphosphate kinase: QR90_12935.

Assimilatory sulfate reduction, sulfate => H2S (module M00176, complete in this genome)
(1) Sulfate <=> Adenylyl sulfate. ATP + Sulfate <=> Diphosphate + Adenylyl sulfate (R00529, EC 2.7.7.4). Catalysed by sulfate adenylyltransferase: sat (QR90_02490).
(2) Adenylyl sulfate <=> 3'-Phosphoadenylyl sulfate. ATP + Adenylyl sulfate <=> ADP + 3'-Phosphoadenylyl sulfate (R00509, EC 2.7.1.25). Catalysed by adenylylsulfate kinase: QR90_02500.
(3) 3'-Phosphoadenylyl sulfate <=> Sulfite. Thioredoxin + 3'-Phosphoadenylyl sulfate <=> Thioredoxin disulfide + Sulfite + Adenosine 3',5'-bisphosphate (R02021, EC 1.8.4.8). Catalysed by phosphoadenosine phosphosulfate reductase: QR90_02495.
(4) Sulfite <=> Hydrogen sulfide. Hydrogen sulfide + 6 Oxidized ferredoxin + 3 H2O <=> Sulfite + 6 Reduced ferredoxin + 6 H+ (R00859, EC 1.8.7.1). Catalysed by sulfite reductase (ferredoxin): QR90_02505.

Glycine cleavage system (module M00621, complete in this genome)
(1) Glycine + Lipoylprotein <=> [Protein]-S8-aminomethyldihydrolipoyllysine + CO2 (R03425, EC 1.4.4.2). Catalysed by glycine cleavage system P protein (glycine dehydrogenase): QR90_14940.
(2) [Protein]-S8-aminomethyldihydrolipoyllysine + Tetrahydrofolate <=> Dihydrolipoylprotein + 5,10-Methylenetetrahydrofolate + Ammonia (R04125, EC 2.1.2.10). Catalysed by glycine cleavage system T protein (aminomethyltransferase): QR90_14930.
(3) Dihydrolipoylprotein <=> Lipoylprotein. Dihydrolipoylprotein + NAD+ <=> Lipoylprotein + NADH + H+ (R03815, EC 1.8.1.4). Catalysed by dihydrolipoyl dehydrogenase: QR90_02940, QR90_13775.
(4) From the substrate of step 2: Glycine + Tetrahydrofolate <=> Ammonia + 5,10-Methylenetetrahydrofolate. Glycine + Tetrahydrofolate + NAD+ <=> 5,10-Methylenetetrahydrofolate + Ammonia + CO2 + NADH + H+ (R01221, EC 1.4.1.27). Catalysed by glycine cleavage system P protein (glycine dehydrogenase): QR90_14940; dihydrolipoyl dehydrogenase: QR90_02940, QR90_13775; glycine cleavage system T protein (aminomethyltransferase): QR90_14930; glycine cleavage system H protein: QR90_14935.

Galactose degradation, Leloir pathway, galactose => alpha-D-glucose-1P (module M00632, complete in this genome)
(1) D-Galactose <=> alpha-D-Galactose (R10619, EC 5.1.3.3). Catalysed by aldose 1-epimerase: QR90_02225, QR90_03905.
(2) alpha-D-Galactose <=> alpha-D-Galactose 1-phosphate. ATP + alpha-D-Galactose <=> ADP + alpha-D-Galactose 1-phosphate (R01092, EC 2.7.1.6). Catalysed by galactokinase: QR90_01645.
(3) alpha-D-Galactose 1-phosphate + UDP-glucose <=> UDP-alpha-D-galactose + D-Glucose 1-phosphate. UDP-glucose + alpha-D-Galactose 1-phosphate <=> D-Glucose 1-phosphate + UDP-alpha-D-galactose (R00955, EC 2.7.7.12). Catalysed by UDPglucose--hexose-1-phosphate uridylyltransferase: QR90_01650.
(4) UDP-alpha-D-galactose <=> UDP-glucose. UDP-glucose <=> UDP-alpha-D-galactose (R00291, EC 5.1.3.2). Catalysed by UDP-glucose 4-epimerase: QR90_05995.

dTDP-L-Rha biosynthesis, Glc-1P => dTDP-L-Rha (module M00793, complete in this genome)
(1) D-Glucose 1-phosphate <=> dTDP-glucose. dTTP + D-Glucose 1-phosphate <=> Diphosphate + dTDP-glucose (R02328, EC 2.7.7.24). Catalysed by glucose-1-phosphate thymidylyltransferase: QR90_13285, QR90_13375.
(2) dTDP-glucose <=> dTDP-4-oxo-6-deoxy-D-glucose. dTDP-glucose <=> dTDP-4-oxo-6-deoxy-D-glucose + H2O (R06513, EC 4.2.1.46). Catalysed by dTDP-glucose 4,6-dehydratase: QR90_13290.
(3) dTDP-4-oxo-6-deoxy-D-glucose <=> dTDP-4-dehydro-beta-L-rhamnose (R06514, EC 5.1.3.13). Catalysed by dTDP-4-dehydrorhamnose 3,5-epimerase: QR90_13280.
(4) dTDP-4-dehydro-beta-L-rhamnose <=> dTDP-L-rhamnose. dTDP-L-rhamnose + NADP+ <=> dTDP-4-dehydro-beta-L-rhamnose + NADPH + H+ (R02777, EC 1.1.1.133). Catalysed by dTDP-4-dehydrorhamnose reductase: QR90_13275.

Lipoic acid biosynthesis, plants and bacteria, octanoyl-ACP => dihydrolipoyl-E2/H (module M00881, complete in this genome)
(1) Octanoyl-[acp] <=> [Lipoyl-carrier protein E2]-N6-octanoyl-L-lysine. Octanoyl-[acp] + Lipoyl-carrier protein E2 <=> [Lipoyl-carrier protein E2]-N6-octanoyl-L-lysine + Acyl-carrier protein (R12427, EC 2.3.1.181). Catalysed by lipoyl(octanoyl) transferase: QR90_03250.
(2) [Lipoyl-carrier protein E2]-N6-octanoyl-L-lysine <=> Enzyme N6-(dihydrolipoyl)lysine. [Lipoyl-carrier protein E2]-N6-octanoyl-L-lysine + [Fe-S] cluster scaffold protein carrying a [4Fe-4S]2+ cluster + 2 S-Adenosyl-L-methionine + 2 Reduced [2Fe-2S] ferredoxin + 8 H+ <=> Enzyme N6-(dihydrolipoyl)lysine + [Fe-S] cluster scaffold protein + 2 Hydrogen sulfide + 4 Fe2+ + 2 L-Methionine + 2 5'-Deoxyadenosine + 2 Oxidized [2Fe-2S] ferredoxin (R12423, EC 2.8.1.8). Catalysed by lipoyl synthase: QR90_03255.
(3) From the substrate of step 1: Octanoyl-[acp] <=> [Glycine cleavage system H]-N6-octanoyl-L-lysine. Octanoyl-[acp] + Glycine cleavage system H <=> [Glycine cleavage system H]-N6-octanoyl-L-lysine + Acyl-carrier protein (R12428, EC 2.3.1.181). Catalysed by lipoyl(octanoyl) transferase: QR90_03250.
(4) [Glycine cleavage system H]-N6-octanoyl-L-lysine <=> Dihydrolipoylprotein. [Glycine cleavage system H]-N6-octanoyl-L-lysine + [Fe-S] cluster scaffold protein carrying a [4Fe-4S]2+ cluster + 2 S-Adenosyl-L-methionine + 2 Reduced [2Fe-2S] ferredoxin + 8 H+ <=> Dihydrolipoylprotein + [Fe-S] cluster scaffold protein + 2 Hydrogen sulfide + 4 Fe2+ + 2 L-Methionine + 2 5'-Deoxyadenosine + 2 Oxidized [2Fe-2S] ferredoxin (R12424, EC 2.8.1.8). Catalysed by lipoyl synthase: QR90_03255.

UDP-GlcNAc biosynthesis, prokaryotes, Fru-6P => UDP-GlcNAc (module M00909, complete in this genome)
(1) D-Fructose 6-phosphate <=> D-Glucosamine 6-phosphate. L-Glutamine + D-Fructose 6-phosphate <=> L-Glutamate + D-Glucosamine 6-phosphate (R00768, EC 2.6.1.16). Catalysed by glutamine---fructose-6-phosphate transaminase (isomerizing): QR90_13265.
(2) D-Glucosamine 6-phosphate <=> alpha-D-Glucosamine 1-phosphate. alpha-D-Glucosamine 1-phosphate <=> D-Glucosamine 6-phosphate (R02060, EC 5.4.2.10). Catalysed by phosphoglucosamine mutase: QR90_10675.
(3) alpha-D-Glucosamine 1-phosphate <=> N-Acetyl-alpha-D-glucosamine 1-phosphate. Acetyl-CoA + alpha-D-Glucosamine 1-phosphate <=> CoA + N-Acetyl-alpha-D-glucosamine 1-phosphate (R05332, EC 2.3.1.157). Catalysed by bifunctional UDP-N-acetylglucosamine pyrophosphorylase / glucosamine-1-phosphate N-acetyltransferase: QR90_11860.
(4) N-Acetyl-alpha-D-glucosamine 1-phosphate <=> UDP-N-acetyl-alpha-D-glucosamine. UTP + N-Acetyl-alpha-D-glucosamine 1-phosphate <=> Diphosphate + UDP-N-acetyl-alpha-D-glucosamine (R00416, EC 2.7.7.23). Catalysed by bifunctional UDP-N-acetylglucosamine pyrophosphorylase / glucosamine-1-phosphate N-acetyltransferase: QR90_11860.

C10-C20 isoprenoid biosynthesis, bacteria (module M00364, complete in this genome)
(1) Dimethylallyl diphosphate + Isopentenyl diphosphate <=> Geranyl diphosphate. Dimethylallyl diphosphate + Isopentenyl diphosphate <=> Diphosphate + Geranyl diphosphate (R01658, EC 2.5.1.1). Catalysed by geranylgeranyl diphosphate synthase, type II: QR90_10515.
(2) Geranyl diphosphate + Isopentenyl diphosphate <=> trans,trans-Farnesyl diphosphate. Geranyl diphosphate + Isopentenyl diphosphate <=> Diphosphate + trans,trans-Farnesyl diphosphate (R02003, EC 2.5.1.10). Catalysed by geranylgeranyl diphosphate synthase, type II: QR90_10515.
(3) trans,trans-Farnesyl diphosphate + Isopentenyl diphosphate <=> Geranylgeranyl diphosphate. trans,trans-Farnesyl diphosphate + Isopentenyl diphosphate <=> Diphosphate + Geranylgeranyl diphosphate (R02061, EC 2.5.1.29). Catalysed by geranylgeranyl diphosphate synthase, type II: QR90_10515.

Proline biosynthesis, glutamate => proline (module M00015, complete in this genome)
(1) L-Glutamate <=> L-Glutamyl 5-phosphate. ATP + L-Glutamate <=> ADP + L-Glutamyl 5-phosphate (R00239, EC 2.7.2.11). Catalysed by glutamate 5-kinase: QR90_01590.
(2) L-Glutamyl 5-phosphate <=> L-Glutamate 5-semialdehyde. L-Glutamate 5-semialdehyde + Orthophosphate + NADP+ <=> L-Glutamyl 5-phosphate + NADPH + H+ (R03313, EC 1.2.1.41). Catalysed by glutamate-5-semialdehyde dehydrogenase: QR90_03270.
(3) L-Glutamate 5-semialdehyde <=> (S)-1-Pyrroline-5-carboxylate. L-Glutamate 5-semialdehyde <=> (S)-1-Pyrroline-5-carboxylate + H2O (R03314). Non-enzymatic.
(4) (S)-1-Pyrroline-5-carboxylate <=> L-Proline. L-Proline + NADP+ <=> (S)-1-Pyrroline-5-carboxylate + NADPH + H+ (R01251, EC 1.5.1.2). Catalysed by pyrroline-5-carboxylate reductase: QR90_10990.

Arginine biosynthesis, ornithine => arginine (module M00844, complete in this genome)
(1) Carbamoyl phosphate + L-Ornithine <=> L-Citrulline. Carbamoyl phosphate + L-Ornithine <=> Orthophosphate + L-Citrulline (R01398, EC 2.1.3.3). Catalysed by ornithine carbamoyltransferase: QR90_14075.
(2) L-Citrulline + L-Aspartate <=> N-(L-Arginino)succinate. ATP + L-Citrulline + L-Aspartate <=> AMP + Diphosphate + N-(L-Arginino)succinate (R01954, EC 6.3.4.5). Catalysed by argininosuccinate synthase: QR90_15685.
(3) N-(L-Arginino)succinate <=> L-Arginine + Fumarate. N-(L-Arginino)succinate <=> Fumarate + L-Arginine (R01086, EC 4.3.2.1). Catalysed by argininosuccinate lyase: QR90_09795, QR90_15675.

Phosphate acetyltransferase-acetate kinase pathway, acetyl-CoA => acetate (module M00579, complete in this genome)
(1) Acetyl-CoA <=> Acetyl phosphate. Acetyl-CoA + Orthophosphate <=> CoA + Acetyl phosphate (R00230, EC 2.3.1.8). Catalysed by phosphate acetyltransferase: QR90_16170.
(2) Acetyl phosphate <=> Acetate. ATP + Acetate <=> ADP + Acetyl phosphate (R00315, EC 2.7.2.1). Catalysed by acetate kinase: QR90_16175.

Glycogen degradation, glycogen => glucose-6P (module M00855, complete in this genome)
(1) Starch <=> D-Glucose 1-phosphate. Starch + Orthophosphate <=> Amylose + D-Glucose 1-phosphate (R02111, EC 2.4.1.1). Catalysed by glycogen phosphorylase: QR90_10330; 4-alpha-glucanotransferase: QR90_10735; pullulanase: QR90_15065.
(2) D-Glucose 1-phosphate <=> D-Glucose 6-phosphate (R08639, EC 5.4.2.2). Catalysed by phosphoglucomutase: QR90_07210.

Proline degradation, proline => glutamate (module M00970, complete in this genome)
(1) L-Proline <=> (S)-1-Pyrroline-5-carboxylate. L-Proline + Quinone <=> (S)-1-Pyrroline-5-carboxylate + Hydroquinone (R01253, EC 1.5.5.2). Catalysed by proline dehydrogenase: QR90_11750.
(2) (S)-1-Pyrroline-5-carboxylate <=> L-Glutamate 5-semialdehyde. L-Glutamate 5-semialdehyde <=> (S)-1-Pyrroline-5-carboxylate + H2O (R03314). Non-enzymatic.
(3) L-Glutamate 5-semialdehyde <=> L-Glutamate. L-Glutamate 5-semialdehyde + NADP+ + H2O <=> L-Glutamate + NADPH + H+ (R13148, EC 1.2.1.88). Catalysed by 1-pyrroline-5-carboxylate dehydrogenase: QR90_11670, QR90_11740.

GDP-L-Fuc biosynthesis, GDP-Man => GDP-L-Fuc (module M01016, complete in this genome)
(1) GDP-mannose <=> GDP-4-dehydro-6-deoxy-D-mannose. GDP-mannose <=> GDP-4-dehydro-6-deoxy-D-mannose + H2O (R00888, EC 4.2.1.47). Catalysed by GDPmannose 4,6-dehydratase: QR90_01185.
(2) GDP-4-dehydro-6-deoxy-D-mannose <=> GDP-L-fucose. GDP-L-fucose + NADP+ <=> GDP-4-dehydro-6-deoxy-D-mannose + NADPH + H+ (R05692, EC 1.1.1.271). Catalysed by GDP-L-fucose synthase: QR90_01180.

beta-Oxidation (module M00087, partly present)
(1) Palmitoyl-CoA <=> trans-Hexadec-2-enoyl-CoA. Palmitoyl-CoA + FAD <=> trans-Hexadec-2-enoyl-CoA + FADH2 (R01279, EC 1.3.8.7). Catalysed by acyl-CoA dehydrogenase: QR90_04730.
(2) trans-Hexadec-2-enoyl-CoA <=> (S)-3-Hydroxyhexadecanoyl-CoA. Reaction R04738. No gene is listed for this step.
(3) (S)-3-Hydroxyhexadecanoyl-CoA <=> 3-Oxopalmitoyl-CoA. (S)-3-Hydroxyhexadecanoyl-CoA + NAD+ <=> 3-Oxopalmitoyl-CoA + NADH + H+ (R04737, EC 1.1.1.35). Catalysed by 3-hydroxyacyl-CoA dehydrogenase: QR90_05200, QR90_09740.
(4) 3-Oxopalmitoyl-CoA <=> Tetradecanoyl-CoA + Acetyl-CoA. Tetradecanoyl-CoA + Acetyl-CoA <=> CoA + 3-Oxopalmitoyl-CoA (R03991, EC 2.3.1.16). Catalysed by acetyl-CoA acyltransferase: QR90_05190.
(5) Tetradecanoyl-CoA <=> trans-Tetradec-2-enoyl-CoA. Tetradecanoyl-CoA + FAD <=> trans-Tetradec-2-enoyl-CoA + FADH2 (R03990, EC 1.3.8.7). Catalysed by acyl-CoA dehydrogenase: QR90_04730.
(6) trans-Tetradec-2-enoyl-CoA <=> (S)-3-Hydroxytetradecanoyl-CoA. Reaction R04740. No gene is listed for this step.
(7) (S)-3-Hydroxytetradecanoyl-CoA <=> 3-Oxotetradecanoyl-CoA. (S)-3-Hydroxytetradecanoyl-CoA + NAD+ <=> 3-Oxotetradecanoyl-CoA + NADH (R04739, EC 1.1.1.35). Catalysed by 3-hydroxyacyl-CoA dehydrogenase: QR90_05200, QR90_09740.
(8) 3-Oxotetradecanoyl-CoA <=> Lauroyl-CoA + Acetyl-CoA. Lauroyl-CoA + Acetyl-CoA <=> CoA + 3-Oxotetradecanoyl-CoA (R03858, EC 2.3.1.16). Catalysed by acetyl-CoA acyltransferase: QR90_05190.
(9) Lauroyl-CoA <=> 2-trans-Dodecenoyl-CoA. Lauroyl-CoA + FAD <=> 2-trans-Dodecenoyl-CoA + FADH2 (R03857, EC 1.3.8.7). Catalysed by acyl-CoA dehydrogenase: QR90_04730.
(10) 2-trans-Dodecenoyl-CoA <=> (S)-3-Hydroxydodecanoyl-CoA. Reaction R04170. No gene is listed for this step.
(11) (S)-3-Hydroxydodecanoyl-CoA <=> 3-Oxododecanoyl-CoA. (S)-3-Hydroxydodecanoyl-CoA + NAD+ <=> 3-Oxododecanoyl-CoA + NADH + H+ (R04741, EC 1.1.1.35). Catalysed by 3-hydroxyacyl-CoA dehydrogenase: QR90_05200, QR90_09740.
(12) 3-Oxododecanoyl-CoA <=> Decanoyl-CoA + Acetyl-CoA. Decanoyl-CoA + Acetyl-CoA <=> CoA + 3-Oxododecanoyl-CoA (R04742, EC 2.3.1.16). Catalysed by acetyl-CoA acyltransferase: QR90_05190.
(13) Decanoyl-CoA <=> trans-Dec-2-enoyl-CoA. Decanoyl-CoA + FAD <=> trans-Dec-2-enoyl-CoA + FADH2 (R04754, EC 1.3.8.7). Catalysed by acyl-CoA dehydrogenase: QR90_04730.
(14) trans-Dec-2-enoyl-CoA <=> (S)-Hydroxydecanoyl-CoA. Reaction R04744. No gene is listed for this step.
(15) (S)-Hydroxydecanoyl-CoA <=> 3-Oxodecanoyl-CoA. (S)-Hydroxydecanoyl-CoA + NAD+ <=> 3-Oxodecanoyl-CoA + NADH + H+ (R04743, EC 1.1.1.35). Catalysed by 3-hydroxyacyl-CoA dehydrogenase: QR90_05200, QR90_09740.
(16) 3-Oxodecanoyl-CoA <=> Octanoyl-CoA + Acetyl-CoA. Octanoyl-CoA + Acetyl-CoA <=> CoA + 3-Oxodecanoyl-CoA (R03778, EC 2.3.1.16). Catalysed by acetyl-CoA acyltransferase: QR90_05190.
(17) Octanoyl-CoA <=> trans-Oct-2-enoyl-CoA. Octanoyl-CoA + FAD <=> trans-Oct-2-enoyl-CoA + FADH2 (R03777, EC 1.3.8.7). Catalysed by acyl-CoA dehydrogenase: QR90_04730.
(18) trans-Oct-2-enoyl-CoA <=> (S)-3-Hydroxyoctanoyl-CoA. Reaction R04746. No gene is listed for this step.
(19) (S)-3-Hydroxyoctanoyl-CoA <=> 3-Oxooctanoyl-CoA. (S)-3-Hydroxyoctanoyl-CoA + NAD+ <=> 3-Oxooctanoyl-CoA + NADH + H+ (R04745, EC 1.1.1.35). Catalysed by 3-hydroxyacyl-CoA dehydrogenase: QR90_05200, QR90_09740.
(20) 3-Oxooctanoyl-CoA <=> Hexanoyl-CoA + Acetyl-CoA. Hexanoyl-CoA + Acetyl-CoA <=> CoA + 3-Oxooctanoyl-CoA (R04747, EC 2.3.1.16). Catalysed by acetyl-CoA acyltransferase: QR90_05190.
(21) Hexanoyl-CoA <=> trans-Hex-2-enoyl-CoA. Hexanoyl-CoA + FAD <=> trans-Hex-2-enoyl-CoA + FADH2 (R04751, EC 1.3.8.7). Catalysed by acyl-CoA dehydrogenase: QR90_04730.
(22) trans-Hex-2-enoyl-CoA <=> (S)-Hydroxyhexanoyl-CoA. Reaction R04749. No gene is listed for this step.
(23) (S)-Hydroxyhexanoyl-CoA <=> 3-Oxohexanoyl-CoA. (S)-Hydroxyhexanoyl-CoA + NAD+ <=> 3-Oxohexanoyl-CoA + NADH + H+ (R04748, EC 1.1.1.35). Catalysed by 3-hydroxyacyl-CoA dehydrogenase: QR90_05200, QR90_09740.
(24) 3-Oxohexanoyl-CoA <=> Butanoyl-CoA + Acetyl-CoA. Acetyl-CoA + Butanoyl-CoA <=> CoA + 3-Oxohexanoyl-CoA (R01177, EC 2.3.1.16, 2.3.1.9). Catalysed by acetyl-CoA C-acetyltransferase: QR90_00955, QR90_09290, QR90_09730; acetyl-CoA acyltransferase: QR90_05190.
(25) Butanoyl-CoA <=> Crotonoyl-CoA. Butanoyl-CoA + FAD <=> FADH2 + Crotonoyl-CoA (R01175, EC 1.3.8.7). Catalysed by acyl-CoA dehydrogenase: QR90_04730.
(26) Crotonoyl-CoA <=> (S)-3-Hydroxybutanoyl-CoA. (S)-3-Hydroxybutanoyl-CoA <=> Crotonoyl-CoA + H2O (R03026, EC 4.2.1.150). Catalysed by short-chain-enoyl-CoA hydratase: QR90_16095.
(27) (S)-3-Hydroxybutanoyl-CoA <=> Acetoacetyl-CoA. (S)-3-Hydroxybutanoyl-CoA + NAD+ <=> Acetoacetyl-CoA + NADH + H+ (R01975, EC 1.1.1.35). Catalysed by 3-hydroxyacyl-CoA dehydrogenase: QR90_05200, QR90_09740.
(28) Acetoacetyl-CoA <=> Acetyl-CoA. 2 Acetyl-CoA <=> CoA + Acetoacetyl-CoA (R00238, EC 2.3.1.16, 2.3.1.9). Catalysed by acetyl-CoA C-acetyltransferase: QR90_00955, QR90_09290, QR90_09730; acetyl-CoA acyltransferase: QR90_05190.

Valine/isoleucine biosynthesis, pyruvate => valine / 2-oxobutanoate => isoleucine (module M00019, partly present)
(1) Pyruvate <=> (S)-2-Acetolactate. (S)-2-Acetolactate + CO2 <=> 2 Pyruvate (R00226, EC 2.2.1.6). Catalysed by acetolactate synthase I/III small subunit: QR90_09650.
(2) (S)-2-Acetolactate <=> 3-Hydroxy-3-methyl-2-oxobutanoic acid (R05071, EC 1.1.1.86). Catalysed by ketol-acid reductoisomerase: QR90_09655.
(3) 3-Hydroxy-3-methyl-2-oxobutanoic acid => (R)-2,3-Dihydroxy-3-methylbutanoate. (R)-2,3-Dihydroxy-3-methylbutanoate + NADP+ <=> 3-Hydroxy-3-methyl-2-oxobutanoic acid + NADPH + H+ (R04440, EC 1.1.1.86). Catalysed by ketol-acid reductoisomerase: QR90_09655.
* Alternative to steps 2-3: (S)-2-Acetolactate => (R)-2,3-Dihydroxy-3-methylbutanoate. (R)-2,3-Dihydroxy-3-methylbutanoate + NADP+ <=> (S)-2-Acetolactate + NADPH + H+ (R04439, EC 1.1.1.86). Catalysed by ketol-acid reductoisomerase: QR90_09655.
(4) (R)-2,3-Dihydroxy-3-methylbutanoate <=> 3-Methyl-2-oxobutanoic acid. (R)-2,3-Dihydroxy-3-methylbutanoate <=> 3-Methyl-2-oxobutanoic acid + H2O (R04441, EC 4.2.1.9). Catalysed by dihydroxy-acid dehydratase: QR90_02690.
(5) 3-Methyl-2-oxobutanoic acid <=> L-Valine. L-Valine + 2-Oxoglutarate <=> 3-Methyl-2-oxobutanoic acid + L-Glutamate (R01214, EC 2.6.1.42). Catalysed by branched-chain amino acid aminotransferase: QR90_10210.
(6) New starting compound: 2-Oxobutanoate <=> (S)-2-Aceto-2-hydroxybutanoate. Pyruvate + 2-Oxobutanoate <=> (S)-2-Aceto-2-hydroxybutanoate + CO2 (R08648, EC 2.2.1.6). Catalysed by acetolactate synthase I/III small subunit: QR90_09650.
(7) (S)-2-Aceto-2-hydroxybutanoate <=> (R)-3-Hydroxy-3-methyl-2-oxopentanoate (R05069, EC 1.1.1.86). Catalysed by ketol-acid reductoisomerase: QR90_09655.
(8) (R)-3-Hydroxy-3-methyl-2-oxopentanoate => (R)-2,3-Dihydroxy-3-methylpentanoate. (R)-2,3-Dihydroxy-3-methylpentanoate + NADP+ <=> (R)-3-Hydroxy-3-methyl-2-oxopentanoate + NADPH + H+ (R05068, EC 1.1.1.86). Catalysed by ketol-acid reductoisomerase: QR90_09655.
(9) (R)-2,3-Dihydroxy-3-methylpentanoate <=> (S)-3-Methyl-2-oxopentanoic acid. (R)-2,3-Dihydroxy-3-methylpentanoate <=> (S)-3-Methyl-2-oxopentanoic acid + H2O (R05070, EC 4.2.1.9). Catalysed by dihydroxy-acid dehydratase: QR90_02690.
(10) (S)-3-Methyl-2-oxopentanoic acid <=> L-Isoleucine. L-Isoleucine + 2-Oxoglutarate <=> (S)-3-Methyl-2-oxopentanoic acid + L-Glutamate (R02199, EC 2.6.1.42). Catalysed by branched-chain amino acid aminotransferase: QR90_10210.

Tetrahydrofolate biosynthesis, GTP => THF (module M00126, partly present)
(1) GTP <=> Formamidopyrimidine nucleoside triphosphate. GTP + H2O <=> Formamidopyrimidine nucleoside triphosphate (R00428, EC 3.5.4.16). Catalysed by GTP cyclohydrolase IA: QR90_11865.
(2) Formamidopyrimidine nucleoside triphosphate <=> 2,5-Diaminopyrimidine nucleoside triphosphate. Formamidopyrimidine nucleoside triphosphate + H2O <=> 2,5-Diaminopyrimidine nucleoside triphosphate + Formate (R05046, EC 3.5.4.16). Catalysed by GTP cyclohydrolase IA: QR90_11865.
(3) 2,5-Diaminopyrimidine nucleoside triphosphate <=> 2,5-Diamino-6-(5'-triphosphoryl-3',4'-trihydroxy-2'-oxopentyl)-amino-4-oxopyrimidine (R05048, EC 3.5.4.16). Catalysed by GTP cyclohydrolase IA: QR90_11865.
(4) 2,5-Diamino-6-(5'-triphosphoryl-3',4'-trihydroxy-2'-oxopentyl)-amino-4-oxopyrimidine <=> 7,8-Dihydroneopterin 3'-triphosphate. 7,8-Dihydroneopterin 3'-triphosphate + H2O <=> 2,5-Diamino-6-(5'-triphosphoryl-3',4'-trihydroxy-2'-oxopentyl)-amino-4-oxopyrimidine (R04639, EC 3.5.4.16). Catalysed by GTP cyclohydrolase IA: QR90_11865.
(5) 7,8-Dihydroneopterin 3'-triphosphate <=> Dihydroneopterin phosphate. Reaction R04638. No gene is listed for this step.
(6) Dihydroneopterin phosphate <=> 7,8-Dihydroneopterin. Reaction R04621. No gene is listed for this step.
(7) 7,8-Dihydroneopterin <=> 6-(Hydroxymethyl)-7,8-dihydropterin. 7,8-Dihydroneopterin <=> Glycolaldehyde + 6-(Hydroxymethyl)-7,8-dihydropterin (R03504, EC 4.1.2.25). Catalysed by 7,8-dihydroneopterin aldolase/epimerase/oxygenase: QR90_15235.
(8) 6-(Hydroxymethyl)-7,8-dihydropterin <=> 6-Hydroxymethyl-7,8-dihydropterin diphosphate. ATP + 6-(Hydroxymethyl)-7,8-dihydropterin <=> AMP + 6-Hydroxymethyl-7,8-dihydropterin diphosphate (R03503, EC 2.7.6.3). Catalysed by 2-amino-4-hydroxy-6-hydroxymethyldihydropteridine diphosphokinase: QR90_15230.
(9) From the product of step 7: 6-(Hydroxymethyl)-7,8-dihydropterin <=> Dihydropteroate. 6-(Hydroxymethyl)-7,8-dihydropterin + 4-Aminobenzoate <=> Dihydropteroate + H2O (R03066, EC 2.5.1.15). Catalysed by dihydropteroate synthase: QR90_15240.
(10) From the product of step 8: 6-Hydroxymethyl-7,8-dihydropterin diphosphate <=> Dihydropteroate. 6-Hydroxymethyl-7,8-dihydropterin diphosphate + 4-Aminobenzoate <=> Diphosphate + Dihydropteroate (R03067, EC 2.5.1.15). Catalysed by dihydropteroate synthase: QR90_15240.
(11) Dihydropteroate <=> Dihydrofolate. ATP + Dihydropteroate + L-Glutamate <=> ADP + Orthophosphate + Dihydrofolate (R02237, EC 6.3.2.12, 6.3.2.17). Catalysed by dihydrofolate synthase / folylpolyglutamate synthase: QR90_00380, QR90_12545.
(12) Dihydrofolate <=> Tetrahydrofolate. Tetrahydrofolate + NAD+ <=> Dihydrofolate + NADH + H+ (R00936, EC 1.5.1.3). Catalysed by dihydrofolate reductase: QR90_15525. Alternatively: Tetrahydrofolate + NADP+ <=> Dihydrofolate + NADPH + H+ (R00939, EC 1.5.1.3). Catalysed by dihydrofolate reductase: QR90_15525.

Histidine biosynthesis, PRPP => histidine (module M00026, partly present)
(1) 5-Phospho-alpha-D-ribose 1-diphosphate <=> 1-(5-Phospho-D-ribosyl)-ATP. 1-(5-Phospho-D-ribosyl)-ATP + Diphosphate <=> ATP + 5-Phospho-alpha-D-ribose 1-diphosphate (R01071, EC 2.4.2.17). Catalysed by ATP phosphoribosyltransferase: QR90_04645; ATP phosphoribosyltransferase regulatory subunit: QR90_04640.
(2) 1-(5-Phospho-D-ribosyl)-ATP <=> Phosphoribosyl-AMP. 1-(5-Phospho-D-ribosyl)-ATP + H2O <=> Phosphoribosyl-AMP + Diphosphate (R04035, EC 3.6.1.31). Catalysed by phosphoribosyl-AMP cyclohydrolase / phosphoribosyl-ATP pyrophosphohydrolase: QR90_01235.
(3) Phosphoribosyl-AMP <=> 5-(5-Phospho-D-ribosylaminoformimino)-1-(5-phosphoribosyl)-imidazole-4-carboxamide. Phosphoribosyl-AMP + H2O <=> 5-(5-Phospho-D-ribosylaminoformimino)-1-(5-phosphoribosyl)-imidazole-4-carboxamide (R04037, EC 3.5.4.19). Catalysed by phosphoribosyl-AMP cyclohydrolase / phosphoribosyl-ATP pyrophosphohydrolase: QR90_01235.
(4) 5-(5-Phospho-D-ribosylaminoformimino)-1-(5-phosphoribosyl)-imidazole-4-carboxamide <=> N-(5'-Phospho-D-1'-ribulosylformimino)-5-amino-1-(5''-phospho-D-ribosyl)-4-imidazolecarboxamide (R04640, EC 5.3.1.16). Catalysed by phosphoribosyl isomerase A: QR90_08120.
(5) N-(5'-Phospho-D-1'-ribulosylformimino)-5-amino-1-(5''-phospho-D-ribosyl)-4-imidazolecarboxamide <=> D-erythro-1-(Imidazol-4-yl)glycerol 3-phosphate. N-(5'-Phospho-D-1'-ribulosylformimino)-5-amino-1-(5''-phospho-D-ribosyl)-4-imidazolecarboxamide + L-Glutamine <=> D-erythro-1-(Imidazol-4-yl)glycerol 3-phosphate + 1-(5'-Phosphoribosyl)-5-amino-4-imidazolecarboxamide + L-Glutamate (R04558, EC 4.3.2.10). Catalysed by imidazole glycerol-phosphate synthase subunit HisF: QR90_01240; imidazole glycerol-phosphate synthase subunit HisH: QR90_10215.
(6) D-erythro-1-(Imidazol-4-yl)glycerol 3-phosphate <=> 3-(Imidazol-4-yl)-2-oxopropyl phosphate. D-erythro-1-(Imidazol-4-yl)glycerol 3-phosphate <=> 3-(Imidazol-4-yl)-2-oxopropyl phosphate + H2O (R03457, EC 4.2.1.19). Catalysed by imidazoleglycerol-phosphate dehydratase: QR90_10220.
(7) 3-(Imidazol-4-yl)-2-oxopropyl phosphate <=> L-Histidinol phosphate. L-Histidinol phosphate + 2-Oxoglutarate <=> 3-(Imidazol-4-yl)-2-oxopropyl phosphate + L-Glutamate (R03243, EC 2.6.1.9). Catalysed by histidinol-phosphate aminotransferase: QR90_04805.
(8) L-Histidinol phosphate <=> L-Histidinol. Reaction R03013. No gene is listed for this step.
(9) L-Histidinol <=> L-Histidinal. L-Histidinol + NAD+ <=> L-Histidinal + NADH + H+ (R03012, EC 1.1.1.23). Catalysed by histidinol dehydrogenase: QR90_01295.
